One subsystem of Model Exported from COBRA Toolbox (hongzhonglu/yeast_GEM_multi_omics_analysis), a genome-scale metabolic model of Saccharomyces cerevisiae S288C: 31 reactions and 6 genes.

- decanoyl-CoA + H2O => CoA + decanoate + H+ in the cytoplasm. peroxisomal acyl-CoA thioesterase, encoded by TES1.
- H2O + lauroyl-CoA => CoA + H+ + laurate in the cytoplasm. peroxisomal acyl-CoA thioesterase, encoded by TES1.
- H2O + palmitoyl-CoA => CoA + H+ + palmitate in the cytoplasm. peroxisomal acyl-CoA thioesterase, encoded by TES1.
- H2O + myristoyl-CoA => CoA + H+ + myristate in the cytoplasm. peroxisomal acyl-CoA thioesterase, encoded by TES1.
- H2O + stearoyl-CoA => CoA + H+ + stearate in the cytoplasm. peroxisomal acyl-CoA thioesterase, encoded by TES1.
- H2O + octanoyl-CoA => CoA + H+ + octanoate in the cytoplasm. peroxisomal acyl-CoA thioesterase, encoded by TES1.
- H+ + 3-oxotetradecanoyl-CoA + NADPH => NADP(+) + (S)-3-hydroxytetradecanoyl-CoA in the cytoplasm. B-ketoacyl-CoA reductase ((S)-3-hydroxytetradecanoyl-CoA), encoded by IFA38.
- H+ + 3-oxopalmitoyl-CoA + NADPH => NADP(+) + (S)-3-hydroxypalmitoyl-CoA in the cytoplasm. B-ketoacyl-CoA reductase ((S)-3-hydroxypalmitoyl-CoA), encoded by IFA38.
- H+ + 3-oxooctadecanoyl-CoA + NADPH => NADP(+) + 3-hydroxyoctadecanoyl-CoA in the cytoplasm. B-ketoacyl-CoA reductase (3-hydroxyoctadecanoyl-CoA), encoded by IFA38.
- H+ + NADPH + trans-tetradec-2-enoyl-CoA => myristoyl-CoA + NADP(+) in the cytoplasm. trans-2-enoyl-CoA reductase (n-C14:0CoA), encoded by TSC13.
- H+ + NADPH + trans-hexadec-2-enoyl-CoA => palmitoyl-CoA + NADP(+) in the cytoplasm. trans-2-enoyl-CoA reductase (n-C16:0CoA), encoded by TSC13.
- H+ + palmitoyl-CoA + oxygen + NADH => 2 H2O + palmitoleoyl-CoA(4-) + NAD in the cytoplasm. palmitoyl-CoA desaturase (n-C16:0CoA -> n-C16:1CoA), ER membrane, encoded by OLE1.
- H+ + NADPH + trans-octadec-2-enoyl-CoA => stearoyl-CoA + NADP(+) in the cytoplasm. trans-2-enoyl-CoA reductase (n-C18:0CoA), encoded by TSC13.
- malonyl-CoA + H+ + stearoyl-CoA => CO2 + CoA + 3-oxoicosanoyl-CoA in the cytoplasm. elongase II or III (3-oxoicosanoyl-CoA), encoded by ELO2 or ELO3.
- H+ + 3-oxoicosanoyl-CoA + NADPH => NADP(+) + 3-hydroxyicosanoyl-CoA in the cytoplasm. B-ketoacyl-CoA reductase (3-hydroxyicosanoyl-CoA), encoded by IFA38.
- H+ + stearoyl-CoA + oxygen + NADH => 2 H2O + NAD + oleoyl-CoA in the cytoplasm. stearoyl-CoA desaturase (n-C18:0CoA -> n-C18:1CoA), ER membrane, encoded by OLE1.
- H+ + NADPH + trans-icos-2-enoyl-CoA => icosanoyl-CoA + NADP(+) in the cytoplasm. trans-2-enoyl-CoA reductase (n-C20:0CoA), encoded by TSC13.
- malonyl-CoA + H+ + icosanoyl-CoA => CO2 + CoA + 3-oxodocosanoyl-CoA in the cytoplasm. elongase II or III (3-oxodocosanoyl-CoA), encoded by ELO2 or ELO3.
- H+ + 3-oxodocosanoyl-CoA + NADPH => NADP(+) + 3-hydroxydocosanoyl-CoA in the cytoplasm. B-ketoacyl-CoA reductase (3-hydroxydocosanoyl-CoA), encoded by IFA38.
- H+ + NADPH + trans-docos-2-enoyl-CoA => docosanoyl-CoA + NADP(+) in the cytoplasm. trans-2-enoyl-CoA reductase (n-C22:0CoA), encoded by TSC13.
- malonyl-CoA + H+ + docosanoyl-CoA => CO2 + CoA + 3-oxotetracosanoyl-CoA in the cytoplasm. elongase II or III (3-oxotetracosanoyl-CoA), encoded by ELO2 or ELO3.
- H+ + 3-oxotetracosanoyl-CoA + NADPH => NADP(+) + 3-hydroxytetracosanoyl-CoA in the cytoplasm. B-ketoacyl-CoA reductase (3-hydroxytetracosanoyl-CoA), encoded by IFA38. MetaNetX ID curated (PR #220)
- H+ + NADPH + trans-tetracos-2-enoyl-CoA => tetracosanoyl-CoA + NADP(+) in the cytoplasm. trans-2-enoyl-CoA reductase (n-C24:0CoA), encoded by TSC13.
- malonyl-CoA + H+ + tetracosanoyl-CoA => CO2 + CoA + 3-oxohexacosanoyl-CoA in the cytoplasm. elongase III (3-oxohexacosanoyl-CoA), encoded by ELO3.
- H+ + 3-oxohexacosanoyl-CoA + NADPH => NADP(+) + (S)-3-hydroxyhexacosanoyl-CoA in the cytoplasm. B-ketoacyl-CoA reductase ((S)-3-hydroxyhexacosanoyl-CoA), encoded by IFA38.
- H+ + NADPH + trans-hexacos-2-enoyl-CoA => NADP(+) + hexacosanoyl-CoA in the cytoplasm. trans-2-enoyl-CoA reductase (n-C26:0CoA), encoded by TSC13.
- H2O + butanoyl-CoA => CoA + 5 H+ + butyrate in the cytoplasm. peroxisomal acyl-CoA thioesterase (4:0), encoded by TES1. model.S(608,926) curated (PR #222)
- H2O + hexanoyl-CoA => CoA + 5 H+ + hexanoate in the cytoplasm. peroxisomal acyl-CoA thioesterase (6:0), encoded by TES1. model.S(608,927) curated (PR #222)
- H2O + palmitoleoyl-CoA(4-) => CoA + H+ + palmitoleate in the cytoplasm. peroxisomal acyl-CoA thioesterase (16:1), encoded by TES1.
- H2O + oleoyl-CoA => CoA + H+ + oleate in the cytoplasm. peroxisomal acyl-CoA thioesterase (18:1), encoded by TES1.
- H2O + trans-2,cis-9-octadecadienoyl-CoA => CoA + H+ + (9Z,12Z)-octadecadienoate in the cytoplasm. palmitoyl-CoA hydrolase, no gene assigned. metabolites observed in metabolomics data (PR #156)

Genes: TES1, ELO2, ELO3, IFA38, TSC13, OLE1

Subsystem: Biosynthesis of unsaturated fatty acids